Degradation of aromatic compounds - Tetranychus urticae (two-spotted spider mite)
KEGG pathway tut01220
Organism: Tetranychus urticae (two-spotted spider mite) (Eukaryotes > Animals > other Arthropods > Chelicerates)
Derived from the reference map by orthology, which does not show that the pathway is active here.
Class: Pathway map

Microorganisms are known to be capable of degrading diverse chemical substances including man-made chemicals in the environment that are mostly aromatic compounds. This diagram illustrates combination patterns of reaction modules for biodegradation of aromatic compounds, consisting of three main types of ring dihydroxylation modules, followed by meta- or ortho-cleavage modules, together with an optional preprocessing module for converting methyl group to carboxyl group on the aromatic ring.

Reactions:
- epsilon-Caprolactone => 6-Hydroxyhexanoic acid. epsilon-Caprolactone + H2O <=> 6-Hydroxyhexanoic acid (R03751, EC 3.1.1.17). Catalysed by gluconolactonase: 107362627.
- 1-Hydroxymethylnaphthalene => 1-Naphthaldehyde. 1-Hydroxymethylnaphthalene + NAD+ <=> 1-Naphthaldehyde + NADH + H+ (R06917, EC 1.1.1.1). Catalysed by S-(hydroxymethyl)glutathione dehydrogenase / alcohol dehydrogenase: Fdh (107368312), 107369625.
- (2-Naphthyl)methanol => 2-Naphthaldehyde. (2-Naphthyl)methanol + NAD+ <=> 2-Naphthaldehyde + NADH + H+ (R06927, EC 1.1.1.1). Catalysed by S-(hydroxymethyl)glutathione dehydrogenase / alcohol dehydrogenase: Fdh, 107369625.
